xanthine and xanthosine salvage in an organism or community that the file does not name
Subsystem of B_producta (DriesClose/Validation-PaRMMoSaHN), a genome-scale metabolic model of an organism or community that the file does not name. It holds 13 reactions and 6 genes.

reaction | equation | compartment | EC | gene rule | PMID
Adenosine:phosphate alpha-D-ribosyltransferase | Phosphate + Adenosine <-> Adenine + Ribose 1-phosphate | cytosol | 2.4.2.1 | OCPOBL_05455 or OCPOBL_14015 or OCPOBL_15865 | -
Deoxyadenosine:orthophosphate ribosyltransferase | Phosphate + Deoxyadenosine <-> Adenine + deoxyribose-1-phosphate | cytosol | 2.4.2.1 | OCPOBL_05455 or OCPOBL_14015 or OCPOBL_15865 | -
Deoxyguanosine:orthophosphate ribosyltransferase | Phosphate + Deoxyguanosine <-> Guanine + deoxyribose-1-phosphate | cytosol | 2.4.2.1 | OCPOBL_05455 or OCPOBL_14015 or OCPOBL_15865 | -
GMP:diphosphate 5-phospho-alpha-D-ribosyltransferase | PRPP + Guanine -> PPi + H+ + GMP | cytosol | 2.4.2.22 | OCPOBL_10820 or OCPOBL_27605 or OCPOBL_27870 | -
guanosine:phosphate alpha-D-ribosyltransferase | Phosphate + Guanosine <-> Ribose 1-phosphate + Guanine | cytosol | 2.4.2.1 | OCPOBL_05455 or OCPOBL_14015 or OCPOBL_15865 | -
inosine:phosphate alpha-D-ribosyltransferase | Phosphate + Inosine <-> Ribose 1-phosphate + HYXN | cytosol | 2.4.2.1 | OCPOBL_05455 or OCPOBL_14015 or OCPOBL_15865 | -
Deoxyinosine:orthophosphate ribosyltransferase | Phosphate + Deoxyinosine <-> HYXN + deoxyribose-1-phosphate | cytosol | 2.4.2.1 | OCPOBL_05455 or OCPOBL_14015 or OCPOBL_15865 | -
deoxyuridine:orthophosphate 2-deoxy-D-ribosyltransferase | Phosphate + Deoxyuridine <-> Uracil + deoxyribose-1-phosphate | cytosol | 2.4.2.1 | OCPOBL_05455 or OCPOBL_14015 or OCPOBL_15865 | -
purine-nucleoside:phosphate ribosyltransferase | Phosphate + Nebularine <-> Ribose 1-phosphate + Purine | cytosol | 2.4.2.1 | OCPOBL_05455 or OCPOBL_14015 or OCPOBL_15865 | -
N-Ribosylnicotinamide:orthophosphate ribosyltransferase | Phosphate + N-Ribosylnicotinamide -> H+ + Ribose 1-phosphate + Nicotinamide | cytosol | 2.4.2.1 | OCPOBL_05455 or OCPOBL_14015 or OCPOBL_15865 | -
Nicotinate D-ribonucleoside:orthophosphate ribosyltransferase | Phosphate + Nicotinate D-ribonucleoside -> H+ + Ribose 1-phosphate + Niacin | cytosol | 2.4.2.1 | OCPOBL_05455 or OCPOBL_14015 or OCPOBL_15865 | -
Xanthosine:orthophosphate ribosyltransferase | Phosphate + Xanthosine -> Ribose 1-phosphate + XAN | cytosol | 2.4.2.1 | OCPOBL_05455 or OCPOBL_14015 or OCPOBL_15865 | -
XMP:pyrophosphate phosphoribosyltransferase | PRPP + XAN -> PPi + H+ + XMP | cytosol | 2.4.2.22 | OCPOBL_27605 or OCPOBL_27870 | -